One subsystem of AGORA2 Streptococcus pneumoniae GA47597, a genome-scale metabolic model of Streptococcus pneumoniae GA47597, version 2.01: 8 reactions and 10 genes.

1. anthranilate synthase, EC 4.1.3.27
   chorismate + L-glutamine -> anthranilate + L-glutamate + H+ + Pyruvate  (cytosol)
   Genes: 760842.3.1706_1.peg
   MetaNetX MNXR32743

2. anthranilate phosphoribosyltransferase, EC 2.4.2.18
   anthranilate + 5-Phospho-alpha-D-ribose 1-diphosphate -> Diphosphate + N-(5-Phospho-D-ribosyl)anthranilate  (cytosol)
   Genes: 760842.3.1704_5.peg
   MetaNetX MNXR68365

3. phosphoribosylanthranilate isomerase, EC 5.3.1.24
   N-(5-Phospho-D-ribosyl)anthranilate <-> 1-(2-Carboxyphenylamino)-1-deoxy-D-ribulose 5-phosphate  (cytosol)
   Genes: 760842.3.1702_6.peg
   MetaNetX MNXR4422

4. indole-3-glycerol-phosphate synthase, EC 4.1.1.48
   1-(2-Carboxyphenylamino)-1-deoxy-D-ribulose 5-phosphate + H+ -> C-(3-Indolyl)-glycerol 3-phosphate + CO2 + H2O  (cytosol)
   Genes: 760842.3.1703_9.peg
   MetaNetX MNXR3091

5. tryptophan synthase (indoleglycerol phosphate), EC 4.2.1.20
   C-(3-Indolyl)-glycerol 3-phosphate + L-serine -> Glyceraldehyde 3-phosphate + H2O + L-tryptophan  (cytosol)
   Genes: 760842.3.1700_10.peg or 760842.3.1701_11.peg
   MetaNetX MNXR7565

6. (1S,2R)-1-C-(indol-3-yl)glycerol 3-phosphate, EC 4.2.1.20
   C-(3-Indolyl)-glycerol 3-phosphate <-> Glyceraldehyde 3-phosphate + Indole  (cytosol)
   Genes: CN37_RS11395 and CN37_RS11400
   MetaNetX MNXR9546

7. tryptophan synthase (indole), EC 4.2.1.122, 4.2.1.20
   Indole + L-serine -> H2O + L-tryptophan  (cytosol)
   Genes: CN37_RS11395 and CN37_RS11400

8. anthranilate synthase 2, EC 4.1.3.27
   chorismate + Ammonium -> anthranilate + H2O + H+ + Pyruvate  (cytosol)
   Genes: CN37_RS11425 and CN37_RS11420
   MetaNetX MNXR81688

Subsystem: Tryptophan metabolism